One subsystem of AGORA2 Streptococcus sanguinis ATCC 29667, a genome-scale metabolic model of Streptococcus sanguinis ATCC 29667, version 2.01: 13 reactions and 18 genes.

reaction | equation | compartment | EC | gene rule | PMID
aspartate kinase, irreversible | L-aspartate + ATP → 4-Phospho-L-aspartate + ADP | cytosol | - | 997356.4.1363.peg | -
aspartate-semialdehyde dehydrogenase | L-Aspartate 4-semialdehyde + Nicotinamide adenine dinucleotide phosphate + hydrogenphosphate ⇌ 4-Phospho-L-aspartate + proton + Nicotinamide adenine dinucleotide phosphate - reduced | cytosol | 1.2.1.11 | 997356.4.641_2.peg | -
choline dehydrogenase | Choline + Nicotinamide adenine dinucleotide → betaine aldehyde + proton + Nicotinamide adenine dinucleotide - reduced | cytosol | 1.1.1.-, 1.1.1.1 | HMPREF8573_RS03080 or HMPREF8573_RS05225 or HMPREF8573_RS00470 or WP_002896393.1 or HMPREF8573_RS07060 | -
glycine cleavage complex | S-Aminomethyldihydrolipoylprotein + 5,6,7,8-Tetrahydrofolate → Dihydrolipolprotein + 5,10-Methylenetetrahydrofolate + Ammonium | cytosol | 2.1.2.10 | WP_002916803.1 or HMPREF8573_RS02930 | -
Glycine Hydroxymethyltransferase, Reversible | L-serine + 5,6,7,8-Tetrahydrofolate ⇌ Glycine + Water + 5,10-Methylenetetrahydrofolate | cytosol | 2.1.2.1 | 997356.4.680.peg | -
homoserine dehydrogenase (NADH) | L-homoserine + Nicotinamide adenine dinucleotide ⇌ L-Aspartate 4-semialdehyde + proton + Nicotinamide adenine dinucleotide - reduced | cytosol | 1.1.1.3 | 997356.4.784.peg | -
homoserine dehydrogenase (NADPH) | L-homoserine + Nicotinamide adenine dinucleotide phosphate ⇌ L-Aspartate 4-semialdehyde + proton + Nicotinamide adenine dinucleotide phosphate - reduced | cytosol | 1.1.1.3 | 997356.4.784.peg | -
homoserine kinase | ATP + L-homoserine → ADP + proton + O-phosphonato-L-homoserine(2-) | cytosol | 2.7.1.39 | 997356.4.783_6.peg | -
Threonine Synthase | Water + O-phosphonato-L-homoserine(2-) → hydrogenphosphate + L-threonine | cytosol | 4.2.3.1 | 997356.4.1689.peg | -
L-Threonine Deaminase | L-threonine → 2-Oxobutanoate + Ammonium | cytosol | 4.3.1.19 | 997356.4.1385_1.peg | -
3-Phospho-D-glycerateNAD+ 2-oxidoreductase | 3-Phospho-D-glycerate + Nicotinamide adenine dinucleotide ⇌ 3-phosphonatooxypyruvate(3-) + proton + Nicotinamide adenine dinucleotide - reduced | cytosol | 1.1.1.95 | 997356.4.109.peg | -
Phosphoserine Transaminase | 3-phosphonatooxypyruvate(3-) + L-glutamate → 2-Oxoglutarate + O-Phospho-L-serine | cytosol | 2.6.1.52 | 997356.4.108_2.peg | -
Phosphoserine Phosphatase (L-Serine) | Water + O-Phospho-L-serine → hydrogenphosphate + L-serine | cytosol | 3.1.3.3 | 997356.4.1290_4.peg or 997356.4.937_4.peg | -

Genes: 997356.4.641_2.peg, 997356.4.1363.peg, HMPREF8573_RS03080, HMPREF8573_RS05225, HMPREF8573_RS00470, WP_002896393.1, HMPREF8573_RS07060, WP_002916803.1, HMPREF8573_RS02930, 997356.4.680.peg, 997356.4.784.peg, 997356.4.783_6.peg, 997356.4.109.peg, 997356.4.108_2.peg, 997356.4.1290_4.peg, 997356.4.937_4.peg, 997356.4.1385_1.peg, 997356.4.1689.peg

Subsystem: Glycine, serine, alanine, and threonine metabolism